L-asparagine biosynthesis III (tRNA-dependent) in an organism or community that the file does not name
Subsystem of AOryzifermentans (Anna-cell/mimeco), a genome-scale metabolic model of an organism or community that the file does not name. It holds 5 reactions and 6 genes.

1. L-Glutamine amidohydrolase (rxn00189_c0), EC 3.5.1.38, 3.5.1.2
   H2O + L-Glutamine -> NH3 + L-Glutamate  (cytosol)
   Genes: WP_035351398.1 and WP_063354791.1
   KEGG R00256; MetaNetX MNXR100030

2. D-Glutamine amidohydrolase (rxn01153_c0), EC 3.5.1.38, 3.5.1.2
   H2O + D-Glutamine -> NH3 + D-Glutamate  (cytosol)
   Genes: WP_035351398.1 and WP_063354791.1
   KEGG R01579; MetaNetX MNXR107063

3. L-Aspartate:tRNA(Asp) ligase (AMP-forming) (rxn06936_c0), EC 6.1.1.23
   ATP + L-Aspartate + tRNA(Asp) <-> PPi + H+ + AMP + L-Aspartyl-tRNA(Asp)  (cytosol)
   Genes: WP_006116923.1
   KEGG R05577; MetaNetX MNXR96101

4. L-Aspartate:tRNAAsn ligase (AMP-forming) (rxn06433_c0), EC 6.1.1.23
   ATP + L-Aspartate + tRNA(Asn) -> PPi + H+ + AMP + Asp-tRNA(Asn)  (cytosol)
   Genes: WP_006116923.1
   KEGG R03647; MetaNetX MNXR96102

5. asparaginyl-tRNA synthase (glutamine-hydrolysing) (rxn90115_c0), EC 6.3.5.6
   2 H2O + ATP + L-Glutamine + Asp-tRNA(Asn) -> Phosphate + 2 H+ + ADP + L-Glutamate + L-Asparagine + tRNA(Asn)  (cytosol)
   Genes: (WP_006115434.1 or WP_089179407.1) and WP_063354737.1